One subsystem of EMBL GEMs Lactobacillus plantarum WCFS1, a genome-scale metabolic model of Lactobacillus plantarum WCFS1: 21 reactions and 34 genes.
The model file names no subsystems; reactions are grouped by the subsystem or pathway that their identifiers have in BiGG, VMH, KEGG or MetaCyc, so a group may be only a fragment of its pathway.

1. Alcohol dehydrogenase (ethanol, NADP), EC 1.1.1.1, 1.1.1.184, 1.1.1.2
   Ethanol + NADP+ ⇌ Acetaldehyde + H+ + NADPH  (cytosol)
   Genes: YP_004889483.1

2. Enolase, EC 4.2.1.11
   D-Glycerate 2-phosphate ⇌ H2O + Phosphoenolpyruvate  (cytosol)
   Genes: YP_004888766.1 or YP_004889695.1

3. Pyruvate kinase, EC 2.7.1.40
   ADP + H+ + Phosphoenolpyruvate → ATP + Pyruvate  (cytosol)
   Genes: YP_004889676.1

4. L-lactate dehydrogenase, EC 1.1.1.27
   L-Lactate + NAD+ ⇌ H+ + NADH + Pyruvate  (cytosol)
   Genes: YP_004888540.1 or YP_004890054.1

5. Pyruvate dehydrogenase, EC 2.3.1.12
   CoA + NAD+ + Pyruvate → Acetyl-CoA + CO2 + NADH  (cytosol)
   Genes: (YP_004889893.1 and YP_004889894.1 and YP_004889895.1) or (YP_004889893.1 and YP_004889894.1 and YP_004889895.1 and YP_004889896.1)

6. Phosphoenolpyruvate synthase, EC 2.7.9.2
   ATP + H2O + Pyruvate → AMP + 2 H+ + Phosphoenolpyruvate + Phosphate  (cytosol)
   Genes: YP_004889688.1

7. Glycine-cleavage complex, EC 1.8.1.4
   NAD+ + Dihydrolipolprotein → H+ + NADH + Lipoylprotein  (cytosol)
   Genes: YP_004889893.1

8. Phosphoglycerate mutase, EC 5.4.2.12
   D-Glycerate 2-phosphate ⇌ 3-Phospho-D-glycerate  (cytosol)
   Genes: YP_004888856.1 or YP_004889908.1 or YP_004890405.1 or YP_004890528.1 or YP_004890715.1

9. Phosphoglycerate kinase, EC 2.7.2.3
   3-Phospho-D-glycerate + ATP ⇌ 3-Phospho-D-glyceroyl phosphate + ADP  (cytosol)
   Genes: YP_004888764.1

10. Glyceraldehyde-3-phosphate dehydrogenase, EC 1.2.1.59
   Glyceraldehyde 3-phosphate + NAD+ + Phosphate ⇌ 3-Phospho-D-glyceroyl phosphate + H+ + NADH  (cytosol)
   Genes: YP_004888763.1

11. Fructose-bisphosphate aldolase, EC 4.1.2.13
   D-Fructose 1,6-bisphosphate ⇌ Dihydroxyacetone phosphate + Glyceraldehyde 3-phosphate  (cytosol)
   Genes: YP_004888366.1

12. Triose-phosphate isomerase, EC 5.3.1.1
   Dihydroxyacetone phosphate ⇌ Glyceraldehyde 3-phosphate  (cytosol)
   Genes: YP_004888765.1

13. Glucose-6-phosphate phosphatase, EC 3.1.3.9
   D-Glucose 6-phosphate + H2O → D-Glucose + Phosphate  (cytosol)
   Genes: YP_004888420.1

14. Hexokinase (D-glucose:ATP), EC 2.7.1.2
   ATP + D-Glucose → ADP + D-Glucose 6-phosphate + H+  (cytosol)
   Genes: YP_004889405.1 or YP_004890256.1 or YP_004890717.1 or YP_004891043.1

15. Glucose-6-phosphate isomerase, EC 5.3.1.9
   D-Glucose 6-phosphate ⇌ D-Fructose 6-phosphate  (cytosol)
   Genes: YP_004890184.1

16. Phosphofructokinase, EC 2.7.1.11
   ATP + D-Fructose 6-phosphate → ADP + D-Fructose 1,6-bisphosphate + H+  (cytosol)
   Genes: YP_004889677.1

17. 1,4-alpha-glucan branching enzyme (glycogen -> bglycogen), EC 2.4.1.18
   Glycogen → Branching glycogen  (cytosol)
   Genes: YP_004888110.1

18. Glycogen phosphorylase, EC 2.4.1.1
   Branching glycogen + Phosphate → D-Glucose 1-phosphate  (cytosol)
   Genes: YP_004888114.1

19. Glucose-1-phosphate adenylyltransferase, EC 2.7.7.27
   ATP + D-Glucose 1-phosphate + H+ → ADPglucose + Diphosphate  (cytosol)
   Genes: YP_004888111.1 or YP_004888112.1 or YP_004888737.1

20. Glycogen synthase (ADPGlc), EC 2.4.1.21
   ADPglucose → ADP + Glycogen + H+  (cytosol)
   Genes: YP_004888113.1 or YP_004889853.1

21. Glycogen phosphorylase
   Glycogen + Phosphate → D-Glucose 1-phosphate  (cytosol)
   Genes: YP_004888110.1 or YP_004888114.1

Genes: YP_004889483.1, YP_004888766.1, YP_004889695.1, YP_004888366.1, YP_004888420.1, YP_004888763.1, YP_004889893.1, YP_004888110.1, YP_004888114.1, YP_004888113.1, YP_004889853.1, YP_004888111.1, YP_004888112.1, YP_004888737.1, YP_004889405.1, YP_004890256.1, YP_004890717.1, YP_004891043.1, YP_004888540.1, YP_004890054.1, YP_004889894.1, YP_004889895.1, YP_004889896.1, YP_004889677.1, YP_004890184.1, YP_004888764.1, YP_004888856.1, YP_004889908.1, YP_004890405.1, YP_004890528.1, YP_004890715.1, YP_004889688.1, YP_004889676.1, YP_004888765.1

Subsystem: Glycolysis / Gluconeogenesis